One subsystem of KBase model GCF_000146165.2, a genome-scale metabolic model of Shewanella oneidensis MR-1: 3 reactions and 3 genes.
The model file names no subsystems; reactions are grouped by the subsystem or pathway that their identifiers have in BiGG, VMH, KEGG or MetaCyc, so a group may be only a fragment of its pathway.

- ATP + L-Alanine + UDP-MurNAc → ADP + Phosphate + H+ + UDP-N-acetylmuramoyl-L-alanine in the cytosol. UDP-N-acetylmuramate:L-alanine ligase (ADP-forming) (EC 6.3.2.8), encoded by SO_4218.
- ATP + D-Glutamate + UDP-N-acetylmuramoyl-L-alanine → ADP + Phosphate + H+ + UDP-N-acetylmuramoyl-L-alanyl-D-glutamate in the cytosol. UDP-N-acetylmuramoyl-L-alanine:D-glutamate ligase(ADP-forming) (EC 6.3.2.9), encoded by SO_4221.
- L-Glutamate ⇌ D-Glutamate in the cytosol. glutamate racemase (EC 5.1.1.3), encoded by SO_0207.

Genes: SO_4218, SO_4221, SO_0207

Subsystem: D-Glutamine and D-glutamate metabolism